reduced_model_S39 (LewisLabUCSD/iCHO3K): OXIDATIVE PHOSPHORYLATION
Organism: an organism or community that the file does not name
4 reactions and 43 genes.

1. cytochrome c oxidase, mitochondrial Complex IV
   7.92 proton [mitochondrion] + o2 [mitochondrion] + 4 ferrocytochrome c [mitochondrion] -> 1.96 h2o [mitochondrion] + 4 ferricytochrome c [mitochondrion] + 4 proton [mitochondrial intermembrane space] + 0.02 superoxide anion [mitochondrion]
   Genes: COX1 and COX2 and COX3 and LOC100770670 and LOC100757022 and LOC100765757 and LOC100768321 and LOC100764001 and LOC100757101 and (LOC100766809 or LOC100768457) and LOC113837268 and LOC103161269 and (LOC100756540 or LOC100767351) and (LOC100764866 or LOC100772782) and LOC103158861 and (LOC100756118 or LOC100759281) and LOC100755207 and LOC100767292 and LOC100764018 and LOC100762701 and LOC100761465 and LOC100759549 and LOC100766959 and LOC100761903 and LOC100756398 and LOC100763079 and LOC100772471 and LOC100751499 and LOC100758725 and LOC100758878 and LOC100768660 and LOC100769017

2. Complex II reaction for respiratory chain
   ubiquinone-10 + flavin adenine dinucleotide reduced -> ubiquinol-10 + flavin adenine dinucleotide oxidized  (mitochondrion)
   Genes: Etfdh or (Etfb and Etfa)

3. inorganic diphosphatase, EC 3.6.1.1
   diphosphate + h2o -> proton + 2 phosphate  (cytosol)
   Genes: Ppa1 or Lhpp or Prune1

4. inorganic diphosphatase, EC 3.6.1.1
   h2o + diphosphate -> proton + 2 phosphate  (mitochondrion)
   Genes: LOC100756805

Genes: COX1, COX2, COX3, LOC100770670, LOC100757022, LOC100765757, LOC100768321, LOC100764001, LOC100757101, LOC100766809, LOC100768457, LOC113837268, LOC103161269, LOC100756540, LOC100767351, LOC100764866, LOC100772782, LOC103158861, LOC100756118, LOC100759281, LOC100755207, LOC100767292, LOC100764018, LOC100762701, LOC100761465, LOC100759549, LOC100766959, LOC100761903, LOC100756398, LOC100763079, LOC100772471, LOC100751499, LOC100758725, LOC100758878, LOC100768660, LOC100769017, Etfdh, Etfb, Etfa, Ppa1, Lhpp, Prune1, LOC100756805